A_bin.23 (SizheQiu/OralMicroIX): Oxidative Phosphorylation
Organism: an organism or community that the file does not name
5 reactions and 5 genes.
The model file names no subsystems; reactions are grouped by the subsystem or pathway that their identifiers have in BiGG, VMH, KEGG or MetaCyc, so a group may be only a fragment of its pathway.

1. ATP synthase (four protons for one ATP) (periplasm) (ATPS4rpp), EC 3.6.3.14
   ADP [cytosol] + 4 H+ [periplasm] + Phosphate [cytosol] ⇌ ATP [cytosol] + H2O [cytosol] + 3 H+ [cytosol]
   Genes: k141_904969_length_4624_cov_5_2043_7

2. Calcium transport via ABC system (CA2abc), EC 3.6.3.8
   ATP [cytosol] + Calcium [extracellular space] + H2O [cytosol] → ADP [cytosol] + Calcium [cytosol] + H+ [cytosol] + Phosphate [cytosol]
   Genes: k141_49578_length_1680_cov_3_8791_1

3. NADH dehydrogenase (ubiquinone-8 ) (NADH5)
   H+ + NADH + Ubiquinone-8 → NAD+ + Ubiquinol-8  (cytosol)
   Genes: k141_322083_length_1875_cov_3_1661_2

4. NADPH Quinone Reductase (Ubiquinone-8) (NADPHQR2)
   H+ + NADPH + Ubiquinone-8 → NADP+ + Ubiquinol-8  (cytosol)
   Genes: k141_322083_length_1875_cov_3_1661_2

5. Thioredoxin reductase (NADPH) (TRDR), EC 1.6.4.5, 1.8.1.9
   H+ + NADPH + Oxidized thioredoxin → NADP+ + Reduced thioredoxin  (cytosol)
   Genes: k141_409083_length_1638_cov_4_6239_1 or k141_463974_length_4528_cov_8_0000_3